Selenocompound metabolism - Helicobacter pylori oki128
KEGG pathway hpyd00450
Organism: Helicobacter pylori oki128 (Prokaryotes > Bacteria > Campylobacterota > Helicobacter)
The steps and any description are KEGG's general ones. This genome's genes are matched to them by orthology.
Class: Metabolism > Metabolism of other amino acids

[Reactions]
- L-Seryl-tRNA(Sec) + Selenophosphoric acid => L-Selenocysteinyl-tRNA(Sec). L-Seryl-tRNA(Sec) + Selenophosphoric acid <=> L-Selenocysteinyl-tRNA(Sec) + Orthophosphate (R08219, EC 2.9.1.1). Catalysed by L-seryl-tRNA(Ser) seleniumtransferase: HPOKI128_06420.
- L-Selenocystathionine => Selenohomocysteine. L-Selenocystathionine + H2O <=> Selenohomocysteine + Ammonia + Pyruvate (R04941, EC 4.4.1.13). Catalysed by cysteine-S-conjugate beta-lyase: HPOKI128_00615.
- L-Selenomethionine => Selenomethionyl-tRNA(Met). ATP + L-Selenomethionine + tRNA(Met) <=> AMP + Diphosphate + Selenomethionyl-tRNA(Met) (R04773, EC 6.1.1.10). Catalysed by methionyl-tRNA synthetase: HPOKI128_04850.
- Selenite => Hydrogen selenide. Hydrogen selenide + 3 NADP+ + 3 H2O <=> Selenite + 3 NADPH + 5 H+ (R03596, EC 1.8.1.9). Catalysed by thioredoxin reductase (NADPH): HPOKI128_03965, HPOKI128_05525.
- Methylselenic acid => Methaneselenol. 2 NADPH + 2 H+ + Methylselenic acid <=> 2 NADP+ + 2 H2O + Methaneselenol (R09372, EC 1.8.1.9). Catalysed by thioredoxin reductase (NADPH): HPOKI128_03965, HPOKI128_05525.
